GCF_964249795.1 (pascalaldo/bigg_models_data): Phenylalanine, tyrosine and tryptophan biosynthesis
Organism: an organism or community that the file does not name
5 reactions and 4 genes.
The model file names no subsystems; reactions are grouped by the subsystem or pathway that their identifiers have in BiGG, VMH, KEGG or MetaCyc, so a group may be only a fragment of its pathway.

1. Anthranilate synthase 2, EC 4.1.3.27
   Chorismate + Ammonium => Anthranilate + H2O + H+ + Pyruvate  (cytosol)
   Genes: CLOINNGCF_964249795_06450 and CLOINNGCF_964249795_06455

2. Prephenate transaminase
   L-Glutamate + H+ + Prephenate <=> L-Arogenate + 2-Oxoglutarate  (cytosol)

3. ARNO
   L-Arogenate + Nicotinamide adenine dinucleotide => CO2 + H+ + Nicotinamide adenine dinucleotide - reduced + L-Tyrosine  (cytosol)
   Genes: CLOINNGCF_964249795_11095

4. L-Arogenate hydro-lyase, EC 4.2.1.51, 4.2.1.91
   L-Arogenate => CO2 + H2O + L-Phenylalanine  (cytosol)
   Genes: CLOINNGCF_964249795_11070

5. C4HP
   3-(4-Hydroxyphenyl)pyruvate + H+ <=> 4-Hydroxyphenylacetaldehyde + CO2  (cytosol)